Nucleotide metabolism - Halomonas sp. FeN2
KEGG pathway hafn01232
Organism: Halomonas sp. FeN2 (Prokaryotes > Bacteria > other Gammaproteobacteria > Halomonas)
Derived from the reference map by orthology, which does not show that the pathway is active here.
Only part of this genome's gene assignments is listed here.
Class: Pathway map

Deoxyribonucleotide biosynthesis, ADP/GDP/CDP/UDP => dATP/dGTP/dCTP/dUTP (module M00053, complete in this genome)
1) ADP => dADP. dADP + Thioredoxin disulfide + H2O <=> Thioredoxin + ADP (R02017, EC 1.17.4.1). Catalysed by ribonucleoside-diphosphate reductase alpha chain: KF947_12255, nrdE (KF947_20365); ribonucleoside-diphosphate reductase beta chain: nrdF (KF947_20370).
2) dADP <=> dATP. ATP + dADP <=> ADP + dATP (R01137, EC 2.7.4.6). Catalysed by nucleoside-diphosphate kinase: ndk (KF947_14925).
3) New starting compound: GDP => dGDP. dGDP + Thioredoxin disulfide + H2O <=> GDP + Thioredoxin (R02019, EC 1.17.4.1). Catalysed by ribonucleoside-diphosphate reductase alpha chain: KF947_12255, nrdE; ribonucleoside-diphosphate reductase beta chain: nrdF.
4) dGDP <=> dGTP. ATP + dGDP <=> ADP + dGTP (R01857, EC 2.7.4.6). Catalysed by nucleoside-diphosphate kinase: ndk.
5) New starting compound: CDP => dCDP. dCDP + Thioredoxin disulfide + H2O <=> Thioredoxin + CDP (R02024, EC 1.17.4.1). Catalysed by ribonucleoside-diphosphate reductase alpha chain: KF947_12255, nrdE; ribonucleoside-diphosphate reductase beta chain: nrdF.
6) dCDP <=> dCTP. ATP + dCDP <=> ADP + dCTP (R02326, EC 2.7.4.6). Catalysed by nucleoside-diphosphate kinase: ndk.
7) New starting compound: UDP <=> dUDP. dUDP + Thioredoxin disulfide + H2O <=> Thioredoxin + UDP (R02018, EC 1.17.4.1). Catalysed by ribonucleoside-diphosphate reductase alpha chain: KF947_12255, nrdE; ribonucleoside-diphosphate reductase beta chain: nrdF.
8) dUDP <=> dUTP. ATP + dUDP <=> ADP + dUTP (R02331, EC 2.7.4.6). Catalysed by nucleoside-diphosphate kinase: ndk.

Pyrimidine deoxyribonucleotide biosynthesis, UDP => dTTP (module M00938, complete in this genome)
1) UDP <=> dUDP. Reaction R02018 (KF947_12255, nrdE, nrdF), as in step 7 of module M00053.
2) dUDP <=> dUTP. Reaction R02331 (ndk), as in step 8 of module M00053.
3) dUTP => dUMP. dUTP + H2O <=> dUMP + Diphosphate (R02100, EC 3.6.1.23). Catalysed by dUTP diphosphatase: dut (KF947_14200).
4) dUMP => dTMP. dUMP + 5,10-Methylenetetrahydrofolate <=> Dihydrofolate + dTMP (R02101, EC 2.1.1.45). Catalysed by thymidylate synthase: KF947_19095.
5) dTMP => dTDP. ATP + dTMP <=> ADP + dTDP (R02094, EC 2.7.4.9). Catalysed by dTMP kinase: KF947_20290.
6) dTDP <=> dTTP. ATP + dTDP <=> ADP + dTTP (R02093, EC 2.7.4.6). Catalysed by nucleoside-diphosphate kinase: ndk.

Guanine ribonucleotide biosynthesis, IMP => GDP,GTP (module M00050, complete in this genome)
1) IMP => Xanthosine 5'-phosphate. IMP + NAD+ + H2O <=> Xanthosine 5'-phosphate + NADH + H+ (R01130, EC 1.1.1.205). Catalysed by IMP dehydrogenase: guaB (KF947_15570).
2) Xanthosine 5'-phosphate => GMP. ATP + Xanthosine 5'-phosphate + Ammonia <=> AMP + Diphosphate + GMP (R01230, EC 6.3.5.2). Catalysed by GMP synthase (glutamine-hydrolysing): guaA (KF947_15575), KF947_16985. Alternatively: ATP + Xanthosine 5'-phosphate + L-Glutamine + H2O <=> AMP + Diphosphate + GMP + L-Glutamate (R01231, EC 6.3.5.2). Catalysed by GMP synthase (glutamine-hydrolysing): guaA, KF947_16985.
3) GMP <=> GDP. ATP + GMP <=> ADP + GDP (R00332, EC 2.7.4.8). Catalysed by guanylate kinase: gmk (KF947_11210).
4) GDP <=> GTP. ATP + GDP <=> ADP + GTP (R00330, EC 2.7.4.6). Catalysed by nucleoside-diphosphate kinase: ndk.

Pyrimidine ribonucleotide biosynthesis, UMP => UDP/UTP,CDP/CTP (module M00052, complete in this genome)
1) UMP <=> UDP. ATP + UMP <=> ADP + UDP (R00158, EC 2.7.4.22). Catalysed by uridylate kinase: pyrH (KF947_14305).
2) UDP <=> UTP. ATP + UDP <=> ADP + UTP (R00156, EC 2.7.4.6). Catalysed by nucleoside-diphosphate kinase: ndk.
3) UTP => CTP. ATP + UTP + Ammonia <=> ADP + Orthophosphate + CTP (R00571, EC 6.3.4.2). Catalysed by CTP synthase: KF947_15275. Alternatively: ATP + UTP + L-Glutamine + H2O <=> ADP + Orthophosphate + CTP + L-Glutamate (R00573, EC 6.3.4.2). Catalysed by CTP synthase: KF947_15275.
4) CTP <=> CDP. ATP + CDP <=> ADP + CTP (R00570, EC 2.7.4.6). Catalysed by nucleoside-diphosphate kinase: ndk.

Adenine ribonucleotide degradation, AMP => Urate (module M00958, complete in this genome)
1) AMP => IMP. Reaction R00181.
2) IMP => Inosine. IMP + H2O <=> Inosine + Orthophosphate (R01126, EC 3.1.3.5, 3.1.3.-). Catalysed by 5'/3'-nucleotidase: surE (KF947_05500); GMP/IMP 5'-nucleotidase: yrfG (KF947_18895).
3) From the substrate of step 1: AMP => Adenosine. AMP + H2O <=> Adenosine + Orthophosphate (R00183, EC 3.1.3.5). Catalysed by 5'/3'-nucleotidase: surE.
4) Adenosine => Inosine. Adenosine + H2O <=> Inosine + Ammonia (R01560, EC 3.5.4.4). Catalysed by purine-nucleoside/S-methyl-5'-thioadenosine phosphorylase / adenosine deaminase: pgeF (KF947_07000).
5) Inosine <=> Hypoxanthine. Inosine + Orthophosphate <=> Hypoxanthine + alpha-D-Ribose 1-phosphate (R01863, EC 2.4.2.1). Catalysed by purine-nucleoside phosphorylase: deoD (KF947_17055); purine-nucleoside/S-methyl-5'-thioadenosine phosphorylase / adenosine deaminase: pgeF.
6) Hypoxanthine => Xanthine. Hypoxanthine + NAD+ + H2O <=> Xanthine + NADH + H+ (R01768, EC 1.17.1.4). Catalysed by xanthine dehydrogenase YagR molybdenum-binding subunit: KF947_10245; xanthine dehydrogenase YagS FAD-binding subunit: KF947_10250; xanthine dehydrogenase small subunit: xdhA (KF947_00045); xanthine dehydrogenase large subunit: xdhB (KF947_00040); xanthine dehydrogenase YagT iron-sulfur-binding subunit: paoA (KF947_10255).
7) Xanthine => Urate. Xanthine + NAD+ + H2O <=> Urate + NADH + H+ (R02103, EC 1.17.1.4). Catalysed by xanthine dehydrogenase YagR molybdenum-binding subunit: KF947_10245; xanthine dehydrogenase YagS FAD-binding subunit: KF947_10250; xanthine dehydrogenase small subunit: xdhA; xanthine dehydrogenase large subunit: xdhB; xanthine dehydrogenase YagT iron-sulfur-binding subunit: paoA.

Adenine ribonucleotide biosynthesis, IMP => ADP,ATP (module M00049, complete in this genome)
1) IMP => N6-(1,2-Dicarboxyethyl)-AMP. GTP + IMP + L-Aspartate <=> GDP + Orthophosphate + N6-(1,2-Dicarboxyethyl)-AMP (R01135, EC 6.3.4.4). Catalysed by adenylosuccinate synthase: KF947_19755.
2) N6-(1,2-Dicarboxyethyl)-AMP => AMP. N6-(1,2-Dicarboxyethyl)-AMP <=> Fumarate + AMP (R01083, EC 4.3.2.2). Catalysed by adenylosuccinate lyase: purB (KF947_18210).
3) AMP <=> ADP. ATP + AMP <=> 2 ADP (R00127, EC 2.7.4.3). Catalysed by adenylate kinase: adk (KF947_06370).
4) ADP <=> ATP. ATP + NDP <=> ADP + Nucleoside triphosphate (R00331, EC 2.7.4.6). Catalysed by nucleoside-diphosphate kinase: ndk.

Guanine ribonucleotide degradation, GMP => Urate (module M00959, complete in this genome)
1) GMP => Guanosine. GMP + H2O <=> Guanosine + Orthophosphate (R01227, EC 3.1.3.5, 3.1.3.-). Catalysed by 5'/3'-nucleotidase: surE; GMP/IMP 5'-nucleotidase: yrfG.
2) Guanosine <=> Guanine. Guanosine + Orthophosphate <=> Guanine + alpha-D-Ribose 1-phosphate (R02147, EC 2.4.2.1). Catalysed by purine-nucleoside phosphorylase: deoD; purine-nucleoside/S-methyl-5'-thioadenosine phosphorylase / adenosine deaminase: pgeF.
3) Guanine => Xanthine. Guanine + H2O <=> Xanthine + Ammonia (R01676, EC 3.5.4.3). Catalysed by guanine deaminase: guaD (KF947_00030).
4) Xanthine => Urate. Reaction R02103 (KF947_10245, KF947_10250, xdhA, xdhB, paoA), as in step 7 of module M00958.

Further reactions
* AMP => Adenine. AMP + H2O <=> Adenine + D-Ribose 5-phosphate (R00182, EC 3.2.2.4). Catalysed by pyrimidine/purine-5'-nucleotide nucleosidase: KF947_01145.
* Adenine <=> AMP. AMP + Diphosphate <=> Adenine + 5-Phospho-alpha-D-ribose 1-diphosphate (R00190, EC 2.4.2.7). Catalysed by adenine phosphoribosyltransferase: KF947_21790.
* Adenine => Hypoxanthine. Adenine + H2O <=> Hypoxanthine + Ammonia (R01244, EC 3.5.4.2). Catalysed by adenine deaminase: KF947_22005.
* Hypoxanthine => IMP. IMP + Diphosphate <=> Hypoxanthine + 5-Phospho-alpha-D-ribose 1-diphosphate (R01132, EC 2.4.2.8). Catalysed by hypoxanthine phosphoribosyltransferase: KF947_21865.
* dGTP => Deoxyguanosine. dGTP + H2O <=> Deoxyguanosine + Triphosphate (R01856, EC 3.1.5.1). Catalysed by dGTPase: KF947_11805.
* dGMP => Deoxyguanosine. dGMP + H2O <=> Deoxyguanosine + Orthophosphate (R01968, EC 3.1.3.5). Catalysed by 5'/3'-nucleotidase: surE.
* Deoxyguanosine <=> Guanine. Deoxyguanosine + Orthophosphate <=> Guanine + 2-Deoxy-D-ribose 1-phosphate (R01969, EC 2.4.2.1). Catalysed by purine-nucleoside phosphorylase: deoD.
* Guanine => GMP. GMP + Diphosphate <=> Guanine + 5-Phospho-alpha-D-ribose 1-diphosphate (R01229, EC 2.4.2.22, 2.4.2.8). Catalysed by hypoxanthine phosphoribosyltransferase: KF947_21865; xanthine phosphoribosyltransferase: gpt (KF947_21795).
* dGMP <=> dGDP. ATP + dGMP <=> ADP + dGDP (R02090, EC 2.7.4.8). Catalysed by guanylate kinase: gmk.
* CMP => Cytosine. CMP + H2O <=> Cytosine + D-Ribose 5-phosphate (R00510, EC 3.2.2.10). Catalysed by pyrimidine/purine-5'-nucleotide nucleosidase: KF947_01145.
* Cytosine => Uracil. Cytosine + H2O <=> Uracil + Ammonia (R00974, EC 3.5.4.1). Catalysed by cytosine/creatinine deaminase: codA (KF947_07990).
* Uracil => UMP. UMP + Diphosphate <=> Uracil + 5-Phospho-alpha-D-ribose 1-diphosphate (R00966, EC 2.4.2.9). Catalysed by uracil phosphoribosyltransferase: upp (KF947_21805).
* UMP => Uridine. UMP + H2O <=> Uridine + Orthophosphate (R00963, EC 3.1.3.5). Catalysed by 5'/3'-nucleotidase: surE.
* UMP => Uracil. UMP + H2O <=> Uracil + D-Ribose 5-phosphate (R12955, EC 3.2.2.10). Catalysed by pyrimidine/purine-5'-nucleotide nucleosidase: KF947_01145.
* CMP => Cytidine. CMP + H2O <=> Cytidine + Orthophosphate (R00511, EC 3.1.3.5). Catalysed by 5'/3'-nucleotidase: surE.
* CMP <=> CDP. ATP + CMP <=> ADP + CDP (R00512, EC 2.7.4.25). Catalysed by CMP/dCMP kinase: cmk (KF947_01545).
* Cytidine => Uridine. Cytidine + H2O <=> Uridine + Ammonia (R01878, EC 3.5.4.5). Catalysed by cytidine deaminase: cdd (KF947_17050).
* dUMP => dUDP. ATP + dUMP <=> ADP + dUDP (R02098, EC 2.7.4.9). Catalysed by dTMP kinase: KF947_20290.
* dUMP => Deoxyuridine. dUMP + H2O <=> Deoxyuridine + Orthophosphate (R02102, EC 3.1.3.5). Catalysed by 5'/3'-nucleotidase: surE.
* dCMP => Deoxycytidine. dCMP + H2O <=> Deoxycytidine + Orthophosphate (R01664, EC 3.1.3.5). Catalysed by 5'/3'-nucleotidase: surE.
* dCMP <=> dCDP. ATP + dCMP <=> ADP + dCDP (R01665, EC 2.7.4.25). Catalysed by CMP/dCMP kinase: cmk.
* Deoxycytidine => Deoxyuridine. Deoxycytidine + H2O <=> Deoxyuridine + Ammonia (R02485, EC 3.5.4.5). Catalysed by cytidine deaminase: cdd.
* dCTP => dUTP. dCTP + H2O <=> dUTP + Ammonia (R02325, EC 3.5.4.13). Catalysed by dCTP deaminase: KF947_21710.
* dTMP => Thymidine. dTMP + H2O <=> Thymidine + Orthophosphate (R01569, EC 3.1.3.5). Catalysed by 5'/3'-nucleotidase: surE.
* dTMP => Thymine. dTMP + H2O <=> Thymine + 2-Deoxy-D-ribose 1-phosphate (R12956, EC 3.2.2.10). Catalysed by pyrimidine/purine-5'-nucleotide nucleosidase: KF947_01145.
* Thymidine <=> Thymine. Thymidine + Orthophosphate <=> Thymine + 2-Deoxy-D-ribose 1-phosphate (R01570, EC 2.4.2.4). Catalysed by thymidine phosphorylase: deoA (KF947_17065).
* dTTP => dTMP. dTTP + H2O <=> dTMP + Diphosphate (R11323, EC 3.6.1.9, 3.6.1.-). Catalysed by nucleoside triphosphate diphosphatase: mazG (KF947_20515); nucleoside triphosphate pyrophosphatase: maf (KF947_19850).
* Adenosine <=> Adenine. Adenosine + Orthophosphate <=> Adenine + alpha-D-Ribose 1-phosphate (R01561, EC 2.4.2.1). Catalysed by purine-nucleoside phosphorylase: deoD; purine-nucleoside/S-methyl-5'-thioadenosine phosphorylase / adenosine deaminase: pgeF.
* Xanthine => Xanthosine 5'-phosphate. Xanthosine 5'-phosphate + Diphosphate <=> Xanthine + 5-Phospho-alpha-D-ribose 1-diphosphate (R02142, EC 2.4.2.22, 2.4.2.8). Catalysed by hypoxanthine phosphoribosyltransferase: KF947_21865; xanthine phosphoribosyltransferase: gpt.
* Xanthosine 5'-phosphate => Xanthosine. Xanthosine 5'-phosphate + H2O <=> Xanthosine + Orthophosphate (R02719, EC 3.1.3.5). Catalysed by 5'/3'-nucleotidase: surE.
* Xanthosine <=> Xanthine. Xanthosine + Orthophosphate <=> Xanthine + alpha-D-Ribose 1-phosphate (R02297, EC 2.4.2.1). Catalysed by purine-nucleoside phosphorylase: deoD.
* ATP => AMP. ATP + H2O <=> AMP + Diphosphate (R00087, EC 3.6.1.9). Catalysed by nucleoside triphosphate diphosphatase: mazG.
* ATP => dATP. ATP + Formate <=> dATP + CO2 + H2O (R11634, EC 1.1.98.6). Catalysed by ribonucleoside-triphosphate reductase (formate): KF947_01260.
* GTP => GMP. GTP + H2O <=> GMP + Diphosphate (R00426, EC 3.6.1.9). Catalysed by nucleoside triphosphate diphosphatase: mazG.
* GTP => dGTP. GTP + Formate <=> dGTP + CO2 + H2O (R11633, EC 1.1.98.6). Catalysed by ribonucleoside-triphosphate reductase (formate): KF947_01260.
* UTP => UMP. UTP + H2O <=> UMP + Diphosphate (R00662, EC 3.6.1.9, 3.6.1.-). Catalysed by nucleoside triphosphate diphosphatase: mazG; nucleoside triphosphate pyrophosphatase: maf.
* UTP => dUTP. UTP + Formate <=> dUTP + CO2 + H2O (R11635, EC 1.1.98.6). Catalysed by ribonucleoside-triphosphate reductase (formate): KF947_01260.
* CTP => CMP. CTP + H2O <=> CMP + Diphosphate (R00515, EC 3.6.1.9, 3.6.1.-). Catalysed by nucleoside triphosphate diphosphatase: mazG; nucleoside triphosphate pyrophosphatase: maf.
* CTP => dCTP. CTP + Formate <=> dCTP + CO2 + H2O (R11636, EC 1.1.98.6). Catalysed by ribonucleoside-triphosphate reductase (formate): KF947_01260.
* XTP => Xanthosine 5'-phosphate. XTP + H2O <=> Xanthosine 5'-phosphate + Diphosphate (R02720, EC 3.6.1.66). Catalysed by XTP/dITP diphosphohydrolase: rdgB (KF947_11550).
* dIDP <=> dITP. ATP + dIDP <=> ADP + dITP (R03530, EC 2.7.4.6). Catalysed by nucleoside-diphosphate kinase: ndk.
* dITP => 2'-Deoxyinosine 5'-phosphate. dITP + H2O <=> 2'-Deoxyinosine 5'-phosphate + Diphosphate (R03531, EC 3.6.1.66). Catalysed by XTP/dITP diphosphohydrolase: rdgB.
* 2'-Deoxyinosine 5'-phosphate => Deoxyinosine. 2'-Deoxyinosine 5'-phosphate + H2O <=> Deoxyinosine + Orthophosphate (R12958, EC 3.1.3.5). Catalysed by 5'/3'-nucleotidase: surE.
* Deoxyinosine <=> Hypoxanthine. Deoxyinosine + Orthophosphate <=> Hypoxanthine + 2-Deoxy-D-ribose 1-phosphate (R02748, EC 2.4.2.1). Catalysed by purine-nucleoside phosphorylase: deoD.
* IDP <=> ITP. ATP + IDP <=> ADP + ITP (R00722, EC 2.7.4.6). Catalysed by nucleoside-diphosphate kinase: ndk.
* dAMP <=> dADP. ATP + dAMP <=> ADP + dADP (R01547, EC 2.7.4.3). Catalysed by adenylate kinase: adk.
* dAMP => Deoxyadenosine. dAMP + H2O <=> Deoxyadenosine + Orthophosphate (R02088, EC 3.1.3.5). Catalysed by 5'/3'-nucleotidase: surE.
* Deoxyadenosine <=> Adenine. Deoxyadenosine + Orthophosphate <=> Adenine + 2-Deoxy-D-ribose 1-phosphate (R02557, EC 2.4.2.1). Catalysed by purine-nucleoside phosphorylase: deoD.

Modules complete in this genome
* Adenine ribonucleotide biosynthesis, IMP => ADP,ATP (M00049)
* Guanine ribonucleotide biosynthesis, IMP => GDP,GTP (M00050)
* Pyrimidine ribonucleotide biosynthesis, UMP => UDP/UTP,CDP/CTP (M00052)
* Deoxyribonucleotide biosynthesis, ADP/GDP/CDP/UDP => dATP/dGTP/dCTP/dUTP (M00053)
* Pyrimidine deoxyribonucleotide biosynthesis, UDP => dTTP (M00938)
* Guanine ribonucleotide degradation, GMP => Urate (M00959)
* Adenine ribonucleotide degradation, AMP => Urate (M00958)
